Phosphatidylcholine Biosynthesis PC(22:2(13Z,16Z)/20:4(5Z,8Z,11Z,14Z)) (PW132874)

Organism: Mus musculus
Category: Metabolic
Propagated by homology from PW015741

Description
Phosphatidylcholines (PC) are a class of phospholipids that incorporate a phosphocholine headgroup into a diacylglycerol backbone. They are the most abundant phospholipid in eukaryotic cell membranes and has both structural and signalling roles. In eukaryotes, there exist two phosphatidylcholine biosynthesis pathways: the Kennedy pathway and the methylation pathway. The Kennedy pathway begins with the direct phosphorylation of free choline into phosphocholine followed by conversion into CDP-choline and subsequently phosphatidylcholine. It is the major synthesis route in animals. The methylation pathway involves the 3 successive methylations of phosphatidylethanolamine to form phosphatidylcholine. The first reaction of the Kennedy pathway involves the cytosol-localized enzyme choline/ethanolamine kinase catalyzing the conversion of choline into phosphocholine. Second, choline-phosphate cytidylyltransferase, localized to the endoplasmic reticulum membrane, catalyzes the conversion of phosphocholine to CDP-choline. Last, choline/ethanolaminephosphotransferase catalyzes phosphatidylcholine biosynthesis from CDP-choline. It requires either magnesium or manganese ions as cofactors. A parallel Kennedy pathway forms phosphatidylethanolamine from ethanolamine - the only difference being a different enzyme, ethanolamine-phosphate cytidylyltransferase, catalyzing the second step. Phosphatidylethanolamine is also synthesized from phosphatidylserine in the mitochondrial membrane by phosphatidylserine decarboxylase. Phosphatidylethanolamine funnels into the methylation pathway in which phosphatidylethanolamine N-methyltransferase (PEMT) then catalyzes three sequential N-methylation steps to convert phosphatidylethanolamine to phosphatidylcholine. PEMT uses S-adenosyl-L-methionine as a methyl donor.

Reactions among these elements
1. Ethanolamine + Adenosine triphosphate => O-Phosphoethanolamine + Adenosine diphosphate + Hydrogen Ion; enzyme: Choline/ethanolamine kinase (Chka)
2. Cytidine triphosphate + O-Phosphoethanolamine => Pyrophosphate + CDP-ethanolamine; enzyme: Ethanolamine-phosphate cytidylyltransferase (Pcyt2)
3. CDP-ethanolamine + DG(22:2(13Z,16Z)/20:4(5Z,8Z,11Z,14Z)/0:0) => Cytidine monophosphate + PE(22:2(13Z,16Z)/20:4(5Z,8Z,11Z,14Z)); enzyme: Choline/ethanolaminephosphotransferase
4. S-Adenosylmethionine + PE(22:2(13Z,16Z)/20:4(5Z,8Z,11Z,14Z)) => S-Adenosylhomocysteine + PE-NMe(22:2(13Z,16Z)/20:4(5Z,8Z,11Z,14Z)); enzyme: Phosphatidylethanolamine N-methyltransferase
5. PE-NMe(22:2(13Z,16Z)/20:4(5Z,8Z,11Z,14Z)) + S-Adenosylmethionine => PE-NMe2(22:2(13Z,16Z)/20:4(5Z,8Z,11Z,14Z)) + S-Adenosylhomocysteine; enzyme: Phosphatidylethanolamine N-methyltransferase
6. S-Adenosylmethionine + PE-NMe2(22:2(13Z,16Z)/20:4(5Z,8Z,11Z,14Z)) => S-Adenosylhomocysteine + PC(22:2(13Z,16Z)/20:4(5Z,8Z,11Z,14Z)); enzyme: Phosphatidylethanolamine N-methyltransferase
7. Choline + Adenosine triphosphate => Phosphorylcholine + Adenosine diphosphate; enzyme: Choline/ethanolamine kinase (Chka)
8. Phosphorylcholine + Cytidine triphosphate + Hydrogen Ion => CDP-Choline + Pyrophosphate; enzyme: Choline-phosphate cytidylyltransferase (Pcyt1a)
9. CDP-Choline + DG(22:2(13Z,16Z)/20:4(5Z,8Z,11Z,14Z)/0:0) => Cytidine monophosphate + Hydrogen Ion + PC(22:2(13Z,16Z)/20:4(5Z,8Z,11Z,14Z)); enzyme: Choline/ethanolaminephosphotransferase
10. PS(22:2(13Z,16Z)/20:4(5Z,8Z,11Z,14Z)) => PE(22:2(13Z,16Z)/20:4(5Z,8Z,11Z,14Z)) + Carbon dioxide; enzyme: Phosphatidylserine decarboxylase

Proteins
Ethanolamine-phosphate cytidylyltransferase (Pcyt2, Q922E4); Phosphatidylethanolamine N-methyltransferase (Pemt, Q61907); Phosphatidylethanolamine N-methyltransferase (Pemt, Q8R0I1); Choline-phosphate cytidylyltransferase; Choline/ethanolamine kinase; Choline/EthanolaminePhosphoTransferase

Genes in the diagram
Chka, Cept1

Metabolites
Adenosine diphosphate; Adenosine triphosphate; Carbon dioxide; CDP-Choline; CDP-ethanolamine; Choline; Cytidine monophosphate; Cytidine triphosphate; DG(22:2(13Z,16Z)/20:4(5Z,8Z,11Z,14Z)/0:0); Ethanolamine; Hydrogen Ion; O-Phosphoethanolamine; PC(22:2(13Z,16Z)/20:4(5Z,8Z,11Z,14Z)); PE(22:2(13Z,16Z)/20:4(5Z,8Z,11Z,14Z)); PE-NMe(22:2(13Z,16Z)/20:4(5Z,8Z,11Z,14Z)); PE-NMe2(22:2(13Z,16Z)/20:4(5Z,8Z,11Z,14Z)); Phosphorylcholine; PS(22:2(13Z,16Z)/20:4(5Z,8Z,11Z,14Z)); Pyrophosphate; S-Adenosylhomocysteine; S-Adenosylmethionine